Cardiolipin Biosynthesis CL(10:0/i-20:0/i-22:0/i-24:0) (SMP0605925)

Organism: Rattus norvegicus
Category: Metabolite Pathway / Metabolic
Propagated by homology from SMP0182351

Summary
Cardiolipin (CL) is an important component of the inner mitochondrial membrane where it constitutes about 20% of the total lipid composition. It is essential for the optimal function of numerous enzymes that are involved in mitochondrial energy metabolism (Wikipedia). Cardiolipin biosynthesis occurs mainly in the mitochondria, but there also exists an alternative synthesis route for CDP-diacylglycerol that takes place in the endoplasmic reticulum. This second route may supplement this pathway. All membrane-localized enzymes are coloured dark green in the image. First, dihydroxyacetone phosphate (or glycerone phosphate) from glycolysis is used by the cytosolic enzyme glycerol-3-phosphate dehydrogenase [NAD(+)] to synthesize sn-glycerol 3-phosphate. Second, the mitochondrial outer membrane enzyme glycerol-3-phosphate acyltransferase esterifies an acyl-group to the sn-1 position of sn-glycerol 3-phosphate to form 1-acyl-sn-glycerol 3-phosphate (lysophosphatidic acid or LPA). Third, the enzyme 1-acyl-sn-glycerol-3-phosphate acyltransferase converts LPA into phosphatidic acid (PA or 1,2-diacyl-sn-glycerol 3-phosphate) by esterifying an acyl-group to the sn-2 position of the glycerol backbone. PA is then transferred to the inner mitochondrial membrane to continue cardiolipin synthesis. Fourth, magnesium-dependent phosphatidate cytidylyltransferase catalyzes the conversion of PA into CDP-diacylglycerol. Fifth, CDP-diacylglycerol--glycerol-3-phosphate 3-phosphatidyltransferase synthesizes phosphatidylglycerophosphate (PGP). Sixth, phosphatidylglycerophosphatase and protein-tyrosine phosphatase dephosphorylates PGP to form phosphatidylglycerol (PG). Last, cardiolipin synthase catalyzes the synthesis of cardiolipin by transferring a phosphatidyl group from a second CDP-diacylglycerol to PG. It requires a divalent metal cation cofactor.

References
PMID 15057822, PMID 22673903, PMID 15489334, PMID 15632090